One subsystem of AGORA2 Helicobacter pylori HP250ASi, a genome-scale metabolic model of Helicobacter pylori HP250ASi, version 2.01: 3 reactions and 3 genes.
Reactions are grouped by the subsystem they have in other AGORA2 strains.

1. CMP-N-acetylneuraminate:alpha-N-acetylneuraminyl-2,3-beta-D-galactoside alpha-2,8-N-acetylneuraminyltransferase
   CMP-N-acetyl-beta-neuraminate(2-) + alpha-N-acetylneuraminosyl-(2->3)-beta-D-galactosyl-(1->4)-beta-D-glucosylceramide(1-) <=> CMP + GD3 + proton  (cytoplasm)
   Genes: HMPREF1441_RS01245

2. CMP-N-acetylneuraminate:alpha-N-acetylneuraminyl-2,3-beta-D-galactoside alpha-2,8-N-acetylneuraminyltransferase
   alpha-N-Acetylneuraminyl-2,3-beta-D-galactosyl-R + CMP-N-acetyl-beta-neuraminate(2-) <=> alpha-N-Acetylneuraminyl-2,8-alpha-N-acetylneuraminyl-2,3-beta-D- galactosyl-R + CMP + proton  (cytoplasm)
   Genes: HMPREF1441_RS01245

3. UDP-alpha-D-galactose:D-galactosyl-(1->4)-beta-D-glucosyl-R 3-beta-galactosyltransferase
   D-Galactosyl-1,4-beta-D-glucosyl-R + UDP-D-galactose(2-) <=> D-Galactosyl-1,3-beta-D-galactosyl-1,4-beta-D-glucosyl-R + proton + UDP  (cytoplasm)
   Genes: WP_001949805.1 or HMPREF1441_RS06045

Genes: HMPREF1441_RS01245, WP_001949805.1, HMPREF1441_RS06045

Subsystem: N-glycan degradation